L-alanine biosynthesis I in an organism or community that the file does not name
Subsystem of filtered-Reactions.tbl (DriesClose/Validation-PaRMMoSaHN), a genome-scale metabolic model of an organism or community that the file does not name. It holds 3 reactions and 1 gene.

1. L-Leucine:2-oxoglutarate aminotransferase, EC 2.6.1.42
   2-Oxoglutarate + L-Leucine <=> L-Glutamate + 4MOP  (cytosol)
   Genes: MAHDIM_07335

2. L-Valine:2-oxoglutarate aminotransferase, EC 2.6.1.42
   2-Oxoglutarate + L-Valine <=> L-Glutamate + 3-Methyl-2-oxobutanoate  (cytosol)
   Genes: MAHDIM_07335

3. L-Isoleucine:2-oxoglutarate aminotransferase, EC 2.6.1.42
   2-Oxoglutarate + L-Isoleucine <=> L-Glutamate + 3MOP  (cytosol)
   Genes: MAHDIM_07335